Isoquinoline alkaloid biosynthesis in Sulfolobus acidocaldarius N8
Subsystem of Path2Models BMID000000142097, a genome-scale metabolic model of Sulfolobus acidocaldarius N8. It holds 3 reactions and 4 genes.
The model assigns no subsystems; reactions are grouped by the KEGG pathway of their KEGG reaction, so a group may be only a fragment of its pathway. Arrows are two-way because the pipeline did not curate directions.

reaction | equation | compartment | EC | gene rule | PMID
MNXR32524_i: L-tyrosine:2-oxoglutarate aminotransferase | 2-oxoglutarate + L-tyrosine zwitterion ⇌ 3-(4-hydroxyphenyl)pyruvate + L-glutamate | intracellular | 2.6.1.1, 2.6.1.5, 2.6.1.57, 2.6.1.9 | SACN8_RS06835 [SacN8_06950] or SACN8_RS02200 [SacN8_02230] or hisC [SacN8_07635] | -
MNXR14134_i: L-Tyrosine:oxygen oxidoreductase (deaminating) | H(+) + H2O + dioxygen + L-tyrosine zwitterion ⇌ H(+) + NH4(+) + 3-(4-hydroxyphenyl)pyruvate + hydrogen peroxide | intracellular | 1.4.3.2 | SACN8_RS02200 [SacN8_02230] or SACN8_RS06835 [SacN8_06950] or hisC [SacN8_07635] | -
MNXR222_i: 4-(2-Aminoethyl)-1,2-benzenediol:oxygen oxidoreductase(deaminating)(flavin-containing) | H2O + dopamine + dioxygen ⇌ 3,4-dihydroxyphenylacetaldehyde + NH4(+) + hydrogen peroxide | intracellular | 1.4.3.21, 1.4.3.4, 1.4.3.6, 1.4.9.2 | SACN8_RS10330 [SacN8_10625] | -